AGORA2 Escherichia coli DEC10B: Glycerophospholipid metabolism (part 1 of 2)
Organism: Escherichia coli DEC10B
191 reactions and 67 genes.

1. CDPcholine:1-alkenyl-2-acylglycerol cholinephosphotransferase
   1-Alkenyl-2-acylglycerol + CDPcholine <-> Choline plasmalogen + CMP + H+  (cytosol)
   Genes: WP_001341728.1

2. Acetyl-CoA:1-alkyl-sn-glycero-3-phosphate 2-O-acetyltransferase
   1-alkyl-sn-glycerol 3-phosphate(1-) + Acetyl-CoA + H+ <-> 2-Acetyl-1-alkyl-sn-glycero-3-phosphate + CoA  (cytosol)
   Genes: WP_000989414.1 or BE88_RS13770

3. 14-methyl-hexa-decanoyl-ACP[acyl-carrier-protein] transferase, EC 2.3.1.180
   14-methyl-hexa-decanoyl-ACP + CoA <-> acyl carrier protein + fa12coa,Anteiso-C17:0 CoA Anteisoheptadecanoyl-CoA  (cytosol)
   Genes: BE88_RS09015
   MetaNetX MNXR53361

4. 2-methylbutanoyl-CoA[acyl-carrier-protein] transferase, EC 2.3.1.180
   2-methylbutanoyl-CoA(4-) + acyl carrier protein <-> 2-methylbutanoyl-ACP,2-methylbutyryl-ACP + CoA  (cytosol)
   Genes: BE88_RS09015
   MetaNetX MNXR53357

5. 12-methyl-tetra-decanoyl-ACP[acyl-carrier-protein] transferase, EC 2.3.1.180
   12-methyl-tetra-decanoyl-ACP + CoA <-> acyl carrier protein + fa4coa,Anteiso-C15:0 CoA Anteisopentadecanoyl-CoA  (cytosol)
   Genes: BE88_RS09015
   MetaNetX MNXR53360

6. 2-methylpropionyl-CoA[acyl-carrier-protein] transferase, EC 2.3.1.180
   acyl carrier protein + isobutyryl-CoA(4-) <-> 2-methylpropionyl-ACP,isobutyryl-ACP + CoA  (cytosol)
   Genes: BE88_RS09015
   MetaNetX MNXR53359

7. 14-methyl-pentadecanoyl-ACP[acyl-carrier-protein] transferase, EC 2.3.1.180
   14-methyl-pentadecanoyl-ACP + CoA <-> acyl carrier protein + fa6coa,Iso-C16:0 CoA Isohexadecanoyl-CoA  (cytosol)
   Genes: BE88_RS09015
   MetaNetX MNXR53365

8. 15-methyl-hexa-decanoyl-ACP[acyl-carrier-protein] transferase, EC 2.3.1.180
   15-methyl-hexa-decanoyl-ACP + CoA <-> acyl carrier protein + fa11coa, Iso-C17:0 CoA Isoheptadecanoyl-CoA  (cytosol)
   Genes: BE88_RS09015
   MetaNetX MNXR53363

9. 13-methyl-tetra-decanoyl-ACP[acyl-carrier-protein] transferase, EC 2.3.1.180
   13-methyl-tetra-decanoyl-ACP + CoA <-> acyl carrier protein + fa3coa,Iso-C15:0 CoA Isopentadecanoyl-CoA  (cytosol)
   Genes: BE88_RS09015
   MetaNetX MNXR53362

10. 12-methyl-tridecanoyl-ACP[acyl-carrier-protein] transferase, EC 2.3.1.180
   12-methyl-tridecanoyl-ACP + CoA <-> acyl carrier protein + fa1coa,Iso-C14:0 CoA Isotetradecanoyl-CoA  (cytosol)
   Genes: BE88_RS09015
   MetaNetX MNXR53364

11. 3-methylbutanoyl-CoA[acyl-carrier-protein] transferase, EC 2.3.1.180
   acyl carrier protein + Isovaleryl-CoA <-> 3-methylbutanoyl-ACP,isovaleryl-ACP + CoA  (cytosol)
   Genes: BE88_RS09015
   MetaNetX MNXR53358

12. hexadecanoyl-ACP[acyl-carrier-protein] transferase, EC 2.3.1.180
   CoA + Palmitoyl-ACP (n-C16:0ACP) <-> acyl carrier protein + Palmitoyl-CoA (n-C16:0CoA)  (cytosol)
   Genes: BE88_RS09015
   MetaNetX MNXR78083

13. stearyl-ACP[acyl-carrier-protein] transferase, EC 2.3.1.180
   CoA + Octadecanoyl-ACP (n-C18:0ACP) <-> acyl carrier protein + Stearoyl-CoA (n-C18:0CoA)  (cytosol)
   Genes: BE88_RS09015
   MetaNetX MNXR53368

14. tetradecanoyl-ACP[acyl-carrier-protein] transferase, EC 2.3.1.180
   CoA + Myristoyl-ACP (n-C14:0ACP) <-> acyl carrier protein + Tetradecanoyl-CoA (n-C14:0CoA)  (cytosol)
   Genes: BE88_RS09015
   MetaNetX MNXR53366

15. isotetradecanoyl-glycerol-3-phosphate O-acyltransferase, EC 2.3.1.15
   Glycerol 3-phosphate + H+ + fa1coa,Iso-C14:0 CoA Isotetradecanoyl-CoA -> 1-isotetradecanoyl-sn-glycerol 3-phosphate (12-methyl-tridecanoyl, iso-C14) + CoA  (cytosol)
   Genes: (WP_001272796.1 or BE88_RS27520) or (BE88_RS22485 and BE88_RS09005)
   MetaNetX MNXR28664

16. isopentadecanoyl-glycerol-3-phosphate O-acyltransferase, EC 2.3.1.15
   Glycerol 3-phosphate + H+ + fa3coa,Iso-C15:0 CoA Isopentadecanoyl-CoA -> 1-isopentadecanoyl-sn-glycerol 3-phosphate (13-methyl-tetradecanoyl, iso-C15) + CoA  (cytosol)
   Genes: (BE88_RS27520 or WP_001272796.1) or (BE88_RS22485 and BE88_RS09005)
   MetaNetX MNXR28665

17. isoheptadecanoyl-1-acylglycerol-3-phosphate O-acyltransferase, EC 2.3.1.51
   1-isoheptadecanoyl-sn-glycerol 3-phosphate (15-methyl-hexadecanoyl, iso-C17) + fa11coa, Iso-C17:0 CoA Isoheptadecanoyl-CoA -> CoA + 1,2-diisoheptadecanoyl-sn-glycerol 3-phosphate (15-methyl-hexadecanoyl, iso-C17)  (cytosol)
   MetaNetX MNXR28672

18. isoheptadecanoyl-phosphatidate cytidylyltransferase, EC 2.7.7.41
   CTP + H+ + 1,2-diisoheptadecanoyl-sn-glycerol 3-phosphate (15-methyl-hexadecanoyl, iso-C17) -> CDP-1,2-diisoheptadecanoylglycerol (15-methyl-hexadecanoyl, iso-C17) + Diphosphate  (cytosol)
   Genes: BE88_RS02290 or WP_000922446.1 or BE88_RS11915
   MetaNetX MNXR80501

19. isoheptadecanoyl-CDPdiacylglycerolsn-glycerol-3-phosphate 3-phosphatidyltransferase, EC 2.7.8.5
   CDP-1,2-diisoheptadecanoylglycerol (15-methyl-hexadecanoyl, iso-C17) + Glycerol 3-phosphate -> CMP + H+ + Phosphatidylglycerophosphate (15-methyl-hexadecanoyl, iso-C17)  (cytosol)
   Genes: WP_001160187.1 or BE88_RS11910 or BE88_RS15050
   MetaNetX MNXR28716

20. isoheptadecanoyl-Phosphatidylglycerophosphate phosphohydrolase, EC 3.1.3.27
   H2O + Phosphatidylglycerophosphate (15-methyl-hexadecanoyl, iso-C17) -> Phosphatidylglycerol (15-methyl-hexadecanoyl, iso-C17) + phosphate  (cytosol)
   Genes: WP_000154044.1 or BE88_RS03765
   MetaNetX MNXR28722

21. isoheptadecanoyl-cardiolipin synthase, EC 2.7.8.-
   2 Phosphatidylglycerol (15-methyl-hexadecanoyl, iso-C17) <-> cardiolipin (15-methyl-hexadecanoyl, iso-C17) + Glycerol  (cytosol)
   Genes: BE88_RS06450 or BE88_RS10675
   MetaNetX MNXR80556

22. myristoyl-cardiolipin synthase, EC 2.7.8.-
   2 Phosphatidylglycerol (ditetradecanoyl, n-C14:0) <-> cardiolipin (tetratetradecanoyl, n-C14:0) + Glycerol  (cytosol)
   Genes: BE88_RS10675 or BE88_RS06450
   MetaNetX MNXR94338

23. palmitoyl-cardiolipin synthase, EC 2.7.8.-
   2 Phosphatidylglycerol (dihexadecanoyl, n-C16:0) <-> cardiolipin (tetrahexadecanoyl, n-C16:0) + Glycerol  (cytosol)
   Genes: BE88_RS06450 or BE88_RS10675
   MetaNetX MNXR80553

24. stearoyl-cardiolipin synthase, EC 2.7.8.-
   2 Phosphatidylglycerol (dioctadecanoyl, n-C18:0) <-> cardiolipin (tetraoctadecanoyl, n-C18:0) + Glycerol  (cytosol)
   Genes: BE88_RS10675 or BE88_RS06450
   MetaNetX MNXR80555

25. anteisopentadecanoyl-cardiolipin synthase, EC 2.7.8.-
   2 Phosphatidylglycerol (12-methyl-tetradecanoyl, anteiso-C15) <-> cardiolipin (12-methyl-tetradecanoyl, anteiso-C15) + Glycerol  (cytosol)
   Genes: BE88_RS10675 or BE88_RS06450
   MetaNetX MNXR80560

26. anteisoheptadecanoyl-cardiolipin synthase, EC 2.7.8.-
   2 Phosphatidylglycerol (14-methyl-hexadecanoyl, anteiso-C17) <-> cardiolipin (14-methyl-hexadecanoyl, anteiso-C17) + Glycerol  (cytosol)
   Genes: BE88_RS06450 or BE88_RS10675
   MetaNetX MNXR80557

27. isotetradecanoyl-cardiolipin synthase, EC 2.7.8.-
   2 Phosphatidylglycerol (12-methyltridecanoyl, iso-C14) <-> cardiolipin (12-methyl-tridecanoyl, iso-C14) + Glycerol  (cytosol)
   Genes: BE88_RS10675 or BE88_RS06450
   MetaNetX MNXR80558

28. isopentadecanoyl-cardiolipin synthase, EC 2.7.8.-
   2 Phosphatidylglycerol (13-methyltetradecanoyl, iso-C15) <-> cardiolipin (13-methyl-tetradecanoyl, iso-C15) + Glycerol  (cytosol)
   Genes: BE88_RS06450 or BE88_RS10675
   MetaNetX MNXR80559

29. isohexadecanoyl-cardiolipin synthase, EC 2.7.8.-
   2 Phosphatidylglycerol (14-methylpentadecanoyl, iso-C16) <-> cardiolipin (14-methyl-pentadecanoyl, iso-C16) + Glycerol  (cytosol)
   Genes: BE88_RS10675 or BE88_RS06450
   MetaNetX MNXR80561

30. Glycerol dehydrogenase, EC 1.1.1.6
   Glycerol + NAD+ -> glycerone + H+ + NADH  (cytosol)
   Genes: (BE88_RS05020 or WP_000374004.1 or BE88_RS04185) or (BE88_RS04185 or WP_000374004.1 or BE88_RS05020)
   MetaNetX MNXR69172

31. Glycerol Kinase, EC 2.7.1.30
   ATP + Glycerol -> ADP + Glycerol 3-phosphate + H+  (cytosol)
   Genes: BE88_RS24535 or WP_029208390.1
   Rhea 21647; KEGG R00847; MetaNetX MNXR100348

32. glycerol-3-phosphate acyltransferase (C12:0), EC 2.3.1.15
   Dodecanoyl-ACP (n-C12:0ACP) + Glycerol 3-phosphate -> 1-acyl-sn-glycerol 3-phosphate(2-) + acyl carrier protein  (cytosol)
   Genes: (BE88_RS27520 or WP_001272796.1) or (BE88_RS09005 and BE88_RS22485)
   MetaNetX MNXR55513

33. Lysophospholipase L1 (2-acylglycerophosphotidate, n-C12:0), EC 3.1.1.5
   1-acyl-sn-glycerol 3-phosphate(2-) + H2O -> laurate + Glycerol 3-phosphate + H+  (cytosol)
   Genes: BE88_RS25195 or WP_000487654.1
   MetaNetX MNXR3269

34. glycerol-3-phosphate acyltransferase (C14:0), EC 2.3.1.15
   Glycerol 3-phosphate + Myristoyl-ACP (n-C14:0ACP) -> 1-tetradecanoyl-sn-glycerol 3-phosphate + acyl carrier protein  (cytosol)
   Genes: (WP_001272796.1 or BE88_RS27520) or (BE88_RS22485 and BE88_RS09005)
   MetaNetX MNXR69065

35. Lysophospholipase L1 (2-acylglycerophosphotidate, n-C14:0), EC 3.1.1.5
   1-tetradecanoyl-sn-glycerol 3-phosphate + H2O -> Glycerol 3-phosphate + H+ + tetradecanoate (n-C14:0)  (cytosol)
   Genes: WP_000487654.1 or BE88_RS25195
   MetaNetX MNXR3270

36. glycerol-3-phosphate acyltransferase (C14:1), EC 2.3.1.15
   Glycerol 3-phosphate + cis-tetradec-7-enoyl-[acyl-carrier protein] (n-C14:1) -> 1-tetradec-7-enoyl-sn-glycerol 3-phosphate + acyl carrier protein  (cytosol)
   Genes: (BE88_RS27520 or WP_001272796.1) or (BE88_RS22485 and BE88_RS09005)
   MetaNetX MNXR69066

37. Lysophospholipase L1 (2-acylglycerophosphotidate, n-C14:1), EC 3.1.1.5
   1-tetradec-7-enoyl-sn-glycerol 3-phosphate + H2O -> Glycerol 3-phosphate + H+ + tetradecenoate (n-C14:1)  (cytosol)
   Genes: BE88_RS25195 or WP_000487654.1
   MetaNetX MNXR69333

38. glycerol-3-phosphate acyltransferase (C16:0), EC 2.3.1.15
   Glycerol 3-phosphate + Palmitoyl-ACP (n-C16:0ACP) -> 1-hexadecanoyl-sn-glycerol 3-phosphate + acyl carrier protein  (cytosol)
   Genes: (WP_001272796.1 or BE88_RS27520) or (BE88_RS09005 and BE88_RS22485)
   MetaNetX MNXR69067

39. Lysophospholipase L1 (2-acylglycerophosphotidate, n-C16:0), EC 3.1.1.5
   1-hexadecanoyl-sn-glycerol 3-phosphate + H2O -> Glycerol 3-phosphate + H+ + Hexadecanoate (n-C16:0)  (cytosol)
   Genes: WP_000487654.1 or BE88_RS25195
   MetaNetX MNXR69334

40. glycerol-3-phosphate acyltransferase (C16:1), EC 2.3.1.15
   Glycerol 3-phosphate + cis-hexadec-9-enoyl-[acyl-carrier protein] (n-C16:1) -> 1-hexadec-9-enoyl-sn-glycerol 3-phosphate + acyl carrier protein  (cytosol)
   Genes: (BE88_RS27520 or WP_001272796.1) or (BE88_RS22485 and BE88_RS09005)
   MetaNetX MNXR82925

41. Lysophospholipase L1 (2-acylglycerophosphotidate, n-C16:1), EC 3.1.1.5
   1-hexadec-9-enoyl-sn-glycerol 3-phosphate + H2O -> Glycerol 3-phosphate + H+ + Hexadecenoate (n-C16:1)  (cytosol)
   Genes: BE88_RS25195 or WP_000487654.1
   MetaNetX MNXR80380

42. glycerol-3-phosphate acyltransferase (C18:0), EC 2.3.1.15
   Glycerol 3-phosphate + Octadecanoyl-ACP (n-C18:0ACP) -> 1-octadecanoyl-sn-glycerol 3-phosphate + acyl carrier protein  (cytosol)
   Genes: (WP_001272796.1 or BE88_RS27520) or (BE88_RS22485 and BE88_RS09005)
   MetaNetX MNXR82926

43. 1-octadecanoyl-sn-glycerol 3-phosphate O-acyltransferase (n-C18:0), EC 2.3.1.51
   1-octadecanoyl-sn-glycerol 3-phosphate + Octadecanoyl-ACP (n-C18:0ACP) -> acyl carrier protein + 1,2-dioctadecanoyl-sn-glycerol 3-phosphate  (cytosol)
   MetaNetX MNXR81586

44. CDP-diacylglycerol synthetase (n-C18:0), EC 2.7.7.41
   CTP + H+ + 1,2-dioctadecanoyl-sn-glycerol 3-phosphate -> CDP-1,2-dioctadecanoylglycerol + Diphosphate  (cytosol)
   Genes: BE88_RS02290 or WP_000922446.1 or BE88_RS11915
   MetaNetX MNXR82154

45. CDP-Diacylglycerol pyrophostatase (n-C18:0), EC 3.6.1.26
   CDP-1,2-dioctadecanoylglycerol + H2O -> CMP + 2 H+ + 1,2-dioctadecanoyl-sn-glycerol 3-phosphate  (cytosol)
   Genes: BE88_RS24575
   MetaNetX MNXR81886

46. Phosphatidylglycerol synthase (n-C18:0), EC 2.7.8.5
   CDP-1,2-dioctadecanoylglycerol + Glycerol 3-phosphate -> CMP + H+ + Phosphatidylglycerophosphate (dioctadecanoyl, n-C18:0)  (cytosol)
   Genes: BE88_RS11910 or BE88_RS15050 or WP_001160187.1
   MetaNetX MNXR69698

47. phosphatidylglycerol phosphate phosphatase (n-C18:0), EC 3.1.3.27
   H2O + Phosphatidylglycerophosphate (dioctadecanoyl, n-C18:0) -> Phosphatidylglycerol (dioctadecanoyl, n-C18:0) + phosphate  (cytosol)
   Genes: WP_000154044.1 or BE88_RS03765
   MetaNetX MNXR69686

48. Phosphatidylserine syntase (n-C18:0), EC 2.7.8.8
   CDP-1,2-dioctadecanoylglycerol + L-serine -> CMP + H+ + phosphatidylserine (dioctadecanoyl, n-C18:0)  (cytosol)
   Genes: BE88_RS19690
   MetaNetX MNXR69817

49. Phosphatidylserine decarboxylase (n-C18:0), EC 4.1.1.65
   H+ + phosphatidylserine (dioctadecanoyl, n-C18:0) -> CO2 + phosphatidylethanolamine (dioctadecanoyl, n-C18:0)  (cytosol)
   Genes: BE88_RS28470
   MetaNetX MNXR69806

50. Lysophospholipase L1 (2-acylglycerophosphotidate, n-C18:0), EC 3.1.1.5
   1-octadecanoyl-sn-glycerol 3-phosphate + H2O -> Glycerol 3-phosphate + H+ + octadecanoate (n-C18:0)  (cytosol)
   Genes: BE88_RS25195 or WP_000487654.1
   MetaNetX MNXR69336

51. glycerol-3-phosphate acyltransferase (C18:1), EC 2.3.1.15
   Glycerol 3-phosphate + cis-octadec-11-enoyl-[acyl-carrier protein] (n-C18:1) -> 1-octadec-11-enoyl-sn-glycerol 3-phosphate + acyl carrier protein  (cytosol)
   Genes: (WP_001272796.1 or BE88_RS27520) or (BE88_RS22485 and BE88_RS09005)
   MetaNetX MNXR82928

52. Lysophospholipase L1 (2-acylglycerophosphotidate, n-C18:1), EC 3.1.1.5
   1-octadec-11-enoyl-sn-glycerol 3-phosphate + H2O -> Glycerol 3-phosphate + H+ + octadecenoate (n-C18:1)  (cytosol)
   Genes: WP_000487654.1 or BE88_RS25195
   MetaNetX MNXR69337

53. anteisopentadecanoyl-glycerol-3-phosphate O-acyltransferase, EC 2.3.1.15
   fa4coa,Anteiso-C15:0 CoA Anteisopentadecanoyl-CoA + Glycerol 3-phosphate + H+ -> 1-anteisopentadecanoyl-sn-glycerol 3-phosphate (12-methyl-tetradecanoyl, anteiso-C15) + CoA  (cytosol)
   Genes: (WP_001272796.1 or BE88_RS27520) or (BE88_RS09005 and BE88_RS22485)
   MetaNetX MNXR28666

54. anteisoheptadecanoyl-glycerol-3-phosphate O-acyltransferase, EC 2.3.1.15
   fa12coa,Anteiso-C17:0 CoA Anteisoheptadecanoyl-CoA + Glycerol 3-phosphate -> 1-anteisoheptadecanoyl-sn-glycerol 3-phosphate (14-methyl-hexadecanoyl, anteiso-C17) + CoA  (cytosol)
   Genes: (BE88_RS27520 or WP_001272796.1) or (BE88_RS22485 and BE88_RS09005)
   MetaNetX MNXR28663

55. anteisoheptadecanoyl-1-acylglycerol-3-phosphate O-acyltransferase, EC 2.3.1.51
   1-anteisoheptadecanoyl-sn-glycerol 3-phosphate (14-methyl-hexadecanoyl, anteiso-C17) + fa12coa,Anteiso-C17:0 CoA Anteisoheptadecanoyl-CoA -> CoA + 1,2-dianteisoheptadecanoyl-sn-glycerol 3-phosphate (14-methyl-hexadecanoyl, anteiso-C17)  (cytosol)
   MetaNetX MNXR28671

56. anteisoheptadecanoyl-phosphatidate cytidylyltransferase, EC 2.7.7.41
   CTP + H+ + 1,2-dianteisoheptadecanoyl-sn-glycerol 3-phosphate (14-methyl-hexadecanoyl, anteiso-C17) -> CDP-1,2-dianteisoheptadecanoylglycerol (14-methyl-hexadecanoyl, anteiso-C17) + Diphosphate  (cytosol)
   Genes: BE88_RS11915 or WP_000922446.1 or BE88_RS02290
   MetaNetX MNXR80502

57. anteisoheptadecanoyl-CDPdiacylglycerolsn-glycerol-3-phosphate 3-phosphatidyltransferase, EC 2.7.8.5
   CDP-1,2-dianteisoheptadecanoylglycerol (14-methyl-hexadecanoyl, anteiso-C17) + Glycerol 3-phosphate -> CMP + H+ + Phosphatidylglycerophosphate (14-methyl-hexadecanoyl, anteiso-C17)  (cytosol)
   Genes: BE88_RS11910 or BE88_RS15050 or WP_001160187.1
   MetaNetX MNXR28717

58. anteisoheptadecanoyl-Phosphatidylglycerophosphate phosphohydrolase, EC 3.1.3.27
   H2O + Phosphatidylglycerophosphate (14-methyl-hexadecanoyl, anteiso-C17) -> Phosphatidylglycerol (14-methyl-hexadecanoyl, anteiso-C17) + phosphate  (cytosol)
   Genes: BE88_RS03765 or WP_000154044.1
   MetaNetX MNXR28723

59. anteisoheptadecanoyl-CDPdiacylglycerol-serine O-phosphatidyltransferase, EC 2.7.8.8
   CDP-1,2-dianteisoheptadecanoylglycerol (14-methyl-hexadecanoyl, anteiso-C17) + L-serine -> CMP + H+ + Phosphatidylserine (14-methyl-hexadecanoyl, anteiso-C17)  (cytosol)
   Genes: BE88_RS19690
   MetaNetX MNXR28684

60. anteisoheptadecanoyl-phosphatidylserine decarboxylase, EC 4.1.1.65
   H+ + Phosphatidylserine (14-methyl-hexadecanoyl, anteiso-C17) -> CO2 + Phosphatidylethanolamine (14-methyl-hexadecanoyl, anteiso-C17)  (cytosol)
   Genes: BE88_RS28470
   MetaNetX MNXR28690

61. isohexadecanoyl-glycerol-3-phosphate O-acyltransferase, EC 2.3.1.15
   Glycerol 3-phosphate + H+ + fa6coa,Iso-C16:0 CoA Isohexadecanoyl-CoA -> 1-isohexadecanoyl-sn-glycerol 3-phosphate (14-methyl-pentadecanoyl, iso-C16) + CoA  (cytosol)
   Genes: (BE88_RS27520 or WP_001272796.1) or (BE88_RS22485 and BE88_RS09005)
   MetaNetX MNXR28667

62. isoheptadecanoyl-glycerol-3-phosphate O-acyltransferase, EC 2.3.1.15
   Glycerol 3-phosphate + fa11coa, Iso-C17:0 CoA Isoheptadecanoyl-CoA -> 1-isoheptadecanoyl-sn-glycerol 3-phosphate (15-methyl-hexadecanoyl, iso-C17) + CoA  (cytosol)
   Genes: (BE88_RS27520 or WP_001272796.1) or (BE88_RS09005 and BE88_RS22485)
   MetaNetX MNXR28662

63. glycerol-3-phosphate cytidylyltransferase, EC 2.7.7.39
   CTP + Glycerol 3-phosphate + H+ -> CDPglycerol + Diphosphate  (cytosol)
   Genes: BE88_RS02760 or WP_000859525.1
   MetaNetX MNXR99874

64. Glycerol-3-Phosphate Dehydrogenase (NAD), EC 1.1.1.94
   Glycerol 3-phosphate + NAD+ <-> Dihydroxyacetone phosphate + H+ + NADH  (cytosol)
   Genes: BE88_RS26440 or BE88_RS26440
   MetaNetX MNXR2438

65. Acyl-CoA:glycerone-phosphate O-acyltransferase
   Acyl coenzyme A + Dihydroxyacetone phosphate <-> 1-acylglycerone 3-phosphate(2-) + CoA + H+  (cytosol)
   Genes: BE88_RS27300 or WP_001122789.1

66. glycerol-3-phosphate dehydrogenase (NADP), EC 1.1.1.94
   Glycerol 3-phosphate + NADP+ -> Dihydroxyacetone phosphate + H+ + NADPH  (cytosol)
   Genes: BE88_RS26440 or BE88_RS26440
   Rhea 11099; KEGG R00844; MetaNetX MNXR99877

67. glycerol-3-phosphate dehydrogenase (ubiquinone-8), EC 1.1.99.5
   Glycerol 3-phosphate + Ubiquinone-8 -> Dihydroxyacetone phosphate + Ubiquinol-8  (cytosol)
   Genes: WP_000448139.1
   MetaNetX MNXR69074

68. glycerol-3-phosphate dehydrogenase (menaquinone-8), EC 1.1.99.5
   Glycerol 3-phosphate + Menaquinone 8 -> Dihydroxyacetone phosphate + Menaquinol 8  (cytosol)
   Genes: BE88_RS24115 or (BE88_RS17500 and (BE88_RS17495 or WP_000857257.1))
   MetaNetX MNXR26706

69. glycerol-3-phosphate dehydrogenase (demethylmenaquinone-8), EC 1.1.99.5
   2-Demethylmenaquinone 8 + Glycerol 3-phosphate -> 2-Demethylmenaquinol 8 + Dihydroxyacetone phosphate  (cytosol)
   Genes: BE88_RS24115 or (BE88_RS17500 and (BE88_RS17495 or WP_000857257.1))
   MetaNetX MNXR69075

70. glycerol 3 phosphate dehydrogenase FAD irreversible
   FAD + Glycerol 3-phosphate -> Dihydroxyacetone phosphate + FADH2  (cytosol)
   Genes: BE88_RS17500 or BE88_RS24115 or (BE88_RS17495 or WP_000857257.1) or WP_000448139.1

71. Phosphatidylglycerol synthase (n-C12:0), EC 2.7.8.5
   CDP-1,2-didodecanoylglycerol + Glycerol 3-phosphate -> CMP + H+ + Phosphatidylglycerophosphate (didodecanoyl, n-C12:0)  (cytosol)
   Genes: WP_001160187.1 or BE88_RS15050 or BE88_RS11910
   MetaNetX MNXR69692

72. phosphatidylglycerol phosphate phosphatase (n-C14:0), EC 3.1.3.27
   H2O + Phosphatidylglycerophosphate (didodecanoyl, n-C12:0) -> Phosphatidylglycerol (didodecanoyl, n-C12:0) + phosphate  (cytosol)
   Genes: WP_000154044.1 or BE88_RS03765
   MetaNetX MNXR69680

73. Phosphatidylglycerol synthase (n-C14:0), EC 2.7.8.5
   CDP-1,2-ditetradecanoylglycerol + Glycerol 3-phosphate -> CMP + H+ + Phosphatidylglycerophosphate (ditetradecanoyl, n-C14:0)  (cytosol)
   Genes: WP_001160187.1 or BE88_RS11910 or BE88_RS15050
   MetaNetX MNXR69693

74. phosphatidylglycerol phosphate phosphatase (n-C14:0), EC 3.1.3.27
   H2O + Phosphatidylglycerophosphate (ditetradecanoyl, n-C14:0) -> Phosphatidylglycerol (ditetradecanoyl, n-C14:0) + phosphate  (cytosol)
   Genes: BE88_RS03765 or WP_000154044.1
   MetaNetX MNXR94243

75. Phosphatidylglycerol synthase (n-C14:1), EC 2.7.8.5
   CDP-1,2-ditetradec-7-enoylglycerol + Glycerol 3-phosphate -> CMP + H+ + Phosphatidylglycerophosphate (ditetradec-7-enoyl, n-C14:1)  (cytosol)
   Genes: WP_001160187.1 or BE88_RS11910 or BE88_RS15050
   MetaNetX MNXR69694

76. phosphatidylglycerol phosphate phosphatase (n-C14:1), EC 3.1.3.27
   H2O + Phosphatidylglycerophosphate (ditetradec-7-enoyl, n-C14:1) -> Phosphatidylglycerol (ditetradec-7-enoyl, n-C14:1) + phosphate  (cytosol)
   Genes: WP_000154044.1 or BE88_RS03765
   MetaNetX MNXR94244

77. Phosphatidylglycerol synthase (n-C16:0), EC 2.7.8.5
   CDP-1,2-dihexadecanoylglycerol + Glycerol 3-phosphate -> CMP + H+ + Phosphatidylglycerophosphate (dihexadecanoyl, n-C16:0)  (cytosol)
   Genes: WP_001160187.1 or BE88_RS15050 or BE88_RS11910
   MetaNetX MNXR69695

78. phosphatidylglycerol phosphate phosphatase (n-C16:0), EC 3.1.3.27
   H2O + Phosphatidylglycerophosphate (dihexadecanoyl, n-C16:0) -> Phosphatidylglycerol (dihexadecanoyl, n-C16:0) + phosphate  (cytosol)
   Genes: BE88_RS03765 or WP_000154044.1
   MetaNetX MNXR69683

79. Phosphatidylglycerol synthase (n-C16:1), EC 2.7.8.5
   CDP-1,2-dihexadec-9-enoylglycerol + Glycerol 3-phosphate -> CMP + H+ + Phosphatidylglycerophosphate (dihexadec-9-enoyl, n-C16:1)  (cytosol)
   Genes: BE88_RS15050 or BE88_RS11910 or WP_001160187.1
   MetaNetX MNXR69697

80. phosphatidylglycerol phosphate phosphatase (n-C16:1), EC 3.1.3.27
   H2O + Phosphatidylglycerophosphate (dihexadec-9-enoyl, n-C16:1) -> Phosphatidylglycerol (dihexadec-9-enoyl, n-C16:1) + phosphate  (cytosol)
   Genes: WP_000154044.1 or BE88_RS03765
   MetaNetX MNXR69685

81. Phosphatidylglycerol synthase (n-C18:1), EC 2.7.8.5
   CDP-1,2-dioctadec-11-enoylglycerol + Glycerol 3-phosphate -> CMP + H+ + Phosphatidylglycerophosphate (dioctadec-11-enoyl, n-C18:1)  (cytosol)
   Genes: BE88_RS11910 or BE88_RS15050 or WP_001160187.1
   MetaNetX MNXR69699

82. phosphatidylglycerol phosphate phosphatase (n-C18:1), EC 3.1.3.27
   H2O + Phosphatidylglycerophosphate (dioctadec-11-enoyl, n-C18:1) -> Phosphatidylglycerol (dioctadec-11-enoyl, n-C18:1) + phosphate  (cytosol)
   Genes: WP_000154044.1 or BE88_RS03765
   MetaNetX MNXR69687

83. anteisopentadecanoyl-CDPdiacylglycerolsn-glycerol-3-phosphate 3-phosphatidyltransferase, EC 2.7.8.5
   CDP-1,2-dianteisopentadecanoylglycerol (12-methyl-tetradecanoyl, anteiso-C15) + Glycerol 3-phosphate -> CMP + H+ + Phosphatidylglycerophosphate (12-methyl-tetradecanoyl, anteiso-C15)  (cytosol)
   Genes: BE88_RS11910 or BE88_RS15050 or WP_001160187.1
   MetaNetX MNXR28720

84. anteisopentadecanoyl-Phosphatidylglycerophosphate phosphohydrolase, EC 3.1.3.27
   H2O + Phosphatidylglycerophosphate (12-methyl-tetradecanoyl, anteiso-C15) -> Phosphatidylglycerol (12-methyl-tetradecanoyl, anteiso-C15) + phosphate  (cytosol)
   Genes: BE88_RS03765 or WP_000154044.1
   MetaNetX MNXR28726

85. isotetradecanoyl-CDPdiacylglycerolsn-glycerol-3-phosphate 3-phosphatidyltransferase, EC 2.7.8.5
   CDP-1,2-diisotetradecanoylglycerol (12-methyl-tridecanoyl, iso-C14) + Glycerol 3-phosphate -> CMP + H+ + Phosphatidylglycerophosphate (12-methyltridecanoyl, iso-C14)  (cytosol)
   Genes: BE88_RS15050 or BE88_RS11910 or WP_001160187.1
   MetaNetX MNXR28718

86. isotetradecanoyl-Phosphatidylglycerophosphate phosphohydrolase, EC 3.1.3.27
   H2O + Phosphatidylglycerophosphate (12-methyltridecanoyl, iso-C14) -> Phosphatidylglycerol (12-methyltridecanoyl, iso-C14) + phosphate  (cytosol)
   Genes: WP_000154044.1 or BE88_RS03765
   MetaNetX MNXR28724

87. isopentadecanoyl-CDPdiacylglycerolsn-glycerol-3-phosphate 3-phosphatidyltransferase, EC 2.7.8.5
   CDP-1,2-diisopentadecanoylglycerol (13-methyl-tetradecanoyl, iso-C15) + Glycerol 3-phosphate -> CMP + H+ + Phosphatidylglycerophosphate (13-methyltetradecanoyl, iso-C15)  (cytosol)
   Genes: WP_001160187.1 or BE88_RS11910 or BE88_RS15050
   MetaNetX MNXR28719

88. isopentadecanoyl-Phosphatidylglycerophosphate phosphohydrolase, EC 3.1.3.27
   H2O + Phosphatidylglycerophosphate (13-methyltetradecanoyl, iso-C15) -> Phosphatidylglycerol (13-methyltetradecanoyl, iso-C15) + phosphate  (cytosol)
   Genes: WP_000154044.1 or BE88_RS03765
   MetaNetX MNXR28725

89. isohexadecanoyl-CDPdiacylglycerolsn-glycerol-3-phosphate 3-phosphatidyltransferase, EC 2.7.8.5
   CDP-1,2-diisohexadecanoylglycerol (14-methyl-pentadecanoyl, iso-C16) + Glycerol 3-phosphate -> CMP + H+ + Phosphatidylglycerophosphate (14-methylpentadecanoyl, iso-C16)  (cytosol)
   Genes: WP_001160187.1 or BE88_RS11910 or BE88_RS15050
   MetaNetX MNXR28721

90. isohexadecanoyl-Phosphatidylglycerophosphate phosphohydrolase, EC 3.1.3.27
   H2O + Phosphatidylglycerophosphate (14-methylpentadecanoyl, iso-C16) -> Phosphatidylglycerol (14-methylpentadecanoyl, iso-C16) + phosphate  (cytosol)
   Genes: BE88_RS03765 or WP_000154044.1
   MetaNetX MNXR28727

91. Glycerol:NADP+ Oxidoreductase, EC 1.1.1.72
   Glycerol + NADP+ <-> D-Glyceraldehyde + H+ + NADPH  (cytosol)
   Genes: WP_001058807.1

92. isoheptadecanoyl-CDPdiacylglycerol-serine O-phosphatidyltransferase, EC 2.7.8.8
   CDP-1,2-diisoheptadecanoylglycerol (15-methyl-hexadecanoyl, iso-C17) + L-serine -> CMP + H+ + Phosphatidylserine (15-methyl-hexadecanoyl, iso-C17)  (cytosol)
   Genes: BE88_RS19690
   MetaNetX MNXR28683

93. isoheptadecanoyl-phosphatidylserine decarboxylase, EC 4.1.1.65
   H+ + Phosphatidylserine (15-methyl-hexadecanoyl, iso-C17) -> CO2 + Phosphatidylethanolamine (15-methyl-hexadecanoyl, iso-C17)  (cytosol)
   Genes: BE88_RS28470
   MetaNetX MNXR28689

94. N-Acyl-L-amino-acid amidohydrolase
   N-Acyl-L-amino acid + H2O <-> R total + H+ + L-2-Amino acid  (cytosol)
   Genes: WP_001277802.1